28118.6 (emmamglass/Bacterial_Pathogens_GENRE_Database): Terpenoid backbone biosynthesis
Organism: Odoribacter splanchnicus
12 reactions and 11 genes.
The model file names no subsystems; reactions are grouped by the subsystem or pathway that their identifiers have in BiGG, VMH, KEGG or MetaCyc, so a group may be only a fragment of its pathway.
The model names genes by KEGG entries, such as osp:Odosp_1645. These are probably homologs, not this organism's own genes.

1. 1-Deoxy-D-xylulose-5-phosphate isomeroreductase (rxn19646_c), EC 1.1.1.267
   2-C-methyl-D-erythritol4-phosphate + NADP <-> 1-deoxy-D-xylulose5-phosphate + NADPH + H+  (cytosol)
   Genes: osp:Odosp_1645

2. CAAX protease (rxn16686_c), EC 3.4.22.-, 3.4.24.84
   S-Farnesyl protein + H2O <-> Peptide + Protein C-terminal S-farnesyl-L-cysteine  (cytosol)
   Genes: osp:Odosp_0533 or pab:PAB0555

3. Cdp-Me Kinase (rxn27525_c), EC 2.7.1.148
   4--cytidine5-diphospho-2-C-methyl-D-erythritol + ATP <-> 2-phospho-4--cytidine5-diphospho-2-C-methyl-D-erythritol + ADP + H+  (cytosol)
   Genes: osp:Odosp_0590

4. 2-C-methyl-D-erythritol 2,4-cyclodiphosphate synthase (rxn28646_c), EC 4.6.1.12
   2-C-methyl-D-erythritol2-4-cyclodiphosphate + CMP -> 2-phospho-4--cytidine5-diphospho-2-C-methyl-D-erythritol  (cytosol)
   Genes: osp:Odosp_2174

5. (E)-4-hydroxy-3-methylbut-2-en-1-yl-diphosphate:oxidized ferredoxin (rxn32619_c), EC 1.17.7.1
   2 H+ + 2-C-methyl-D-erythritol2-4-cyclodiphosphate + 2 Reducedferredoxin <-> H2O + 1-Hydroxy-2-methyl-2-butenyl 4-diphosphate + 2 Oxidizedferredoxin  (cytosol)
   Genes: osp:Odosp_2912

6. (E)-4-hydroxy-3-methylbut-2-en-1-yl diphosphate reductase (rxn26481_c), EC 1.17.1.2
   1-Hydroxy-2-methyl-2-butenyl 4-diphosphate + NADH + H+ -> H2O + NAD + DMAPP  (cytosol)
   Genes: piv:NCTC13079_00754 or osp:Odosp_0361

7. (2E,6E)-farnesyl diphosphate synthetase (rxn38135_c), EC 2.5.1.1
   Isopentenyldiphosphate + DMAPP -> PPi + H+ + Geranyldiphosphate  (cytosol)
   Genes: osp:Odosp_2666

8. (2E,6E)-farnesyl diphosphate synthase (rxn38104_c), EC 2.5.1.10
   Geranyldiphosphate + Isopentenyldiphosphate -> Farnesyldiphosphate + PPi + H+  (cytosol)
   Genes: osp:Odosp_2666

9. Trans,Trans-Farnesyl-Diphosphate:Isopentenyl-Diphosphate Farnesyltranstransferase (rxn38099_c), EC 2.5.1.29
   Isopentenyldiphosphate + Farnesyldiphosphate -> PPi + H+ + Geranylgeranyl diphosphate  (cytosol)
   Genes: osp:Odosp_2666

10. Isopentenylpyrophosphate Isomerase (rxn19936_c), EC 5.3.3.2
   Isopentenyldiphosphate <-> DMAPP  (cytosol)
   Genes: dbr:Deba_2887

11. (E)-4-hydroxy-3-methylbut-2-en-1-yl diphosphate reductase (rxn19956_c), EC 1.17.1.2
   NADPH + H+ + 1-Hydroxy-2-methyl-2-butenyl 4-diphosphate -> H2O + NADP + Isopentenyldiphosphate  (cytosol)
   Genes: piv:NCTC13079_00754 or osp:Odosp_0361

12. Di-Trans,Poly-Cis-Decaprenyl-Diphosphate:Isopentenyl-Diphosphate (rxn32376_c), EC 2.5.1.31
   7 Isopentenyldiphosphate + trans,trans,cis-Geranylgeranyl diphosphate -> Bactoprenyl diphosphate + 7 PPi + 7 H+  (cytosol)
   Genes: osp:Odosp_2152

Genes: osp:Odosp_2152, osp:Odosp_1645, piv:NCTC13079_00754, osp:Odosp_0361, osp:Odosp_0533, pab:PAB0555, osp:Odosp_0590, osp:Odosp_2666, dbr:Deba_2887, osp:Odosp_2174, osp:Odosp_2912